AGORA2 Bacillus cereus BAG6O 1: Selenoamino acid metabolism
Organism: Bacillus cereus BAG6O 1
4 reactions and 20 genes.

- Water + selenomethionine ⇌ 2-Oxobutanoate + Methaneselenol + Ammonium in the cytosol. Cystathionine Gamma-Lyase (EC 4.4.1.1), encoded by 1053192.3.1149.peg.
- Water + Se-Adenosylselenohomocysteine → Adenosine + Selenohomocysteine in the cytosol. Se-Adenosylselenohomocysteine Hydrolase (EC 3.3.1.1), encoded by WP_000844920.1 or IEK_RS19085 or IEK_RS12740 or IEK_RS02315 or WP_000798728.1 or WP_000816780.1 or WP_001007270.1 or WP_000709520.1 or IEK_RS25040 or IEK_RS06315 or WP_000806314.1 or WP_000609833.1 or IEK_RS12735 or WP_001001101.1.
- Selenohomocysteine + L-serine → Water + Selenocystathionine in the cytosol. Selanocystathionine Beta-Synthase (EC 4.2.1.22), encoded by IEK_RS05755.
- Selenophosphate + L-Seryl-tRNA(Sec) → proton + hydrogenphosphate + L-Selenocysteinyl-tRNA(Sec) in the cytosol. selenocysteine synthase (EC 2.9.1.1), encoded by IEK_RS02235 or WP_000976872.1 or IEK_RS09670 or WP_000975464.1.

Genes: 1053192.3.1149.peg, WP_000844920.1, IEK_RS19085, IEK_RS12740, IEK_RS02315, WP_000798728.1, WP_000816780.1, WP_001007270.1, WP_000709520.1, IEK_RS25040, IEK_RS06315, WP_000806314.1, WP_000609833.1, IEK_RS12735, WP_001001101.1, IEK_RS02235, WP_000976872.1, IEK_RS09670, WP_000975464.1, IEK_RS05755